# Lysine degradation - Curtobacterium sp. C1
KEGG pathway curz00310
Organism: Curtobacterium sp. C1 (Prokaryotes > Bacteria > Actinomycetota > Curtobacterium)
Derived from the reference map by orthology, which does not show that the pathway is active here.
Only part of this genome's gene assignments is listed here.
Class: Metabolism > Amino acid metabolism

Reactions
  Enzyme N6-(dihydrolipoyl)lysine => Enzyme N6-(lipoyl)lysine. Enzyme N6-(dihydrolipoyl)lysine + NAD+ <=> Enzyme N6-(lipoyl)lysine + NADH + H+ (R07618, EC 1.8.1.4). Catalysed by dihydrolipoyl dehydrogenase: lpdA (LQK89_07445).
